One subsystem of Prokaryote_Universal (emmamglass/reconstructor), a genome-scale metabolic model of an organism or community that the file does not name: 4 reactions.
The model file names no subsystems; reactions are grouped by the subsystem or pathway that their identifiers have in BiGG, VMH, KEGG or MetaCyc, so a group may be only a fragment of its pathway.

- H2O + NAD + D-Galacturonate <=> NADH + 2 H+ + D-Mucic acid in the cytosol. D-Galacturonate:Nad+ 1-Oxidoreductase (EC 1.1.1.203), no gene assigned.
- NAD + galacturonate <=> NADH + H+ + (2S,3R,4S,5R)-3,4,5-trihydroxy-6-oxotetrahydro-2H-pyran-2-carboxylate in the cytosol. rxn47419_c, no gene assigned.
- (2S,3R,4S,5R)-3,4,5-trihydroxy-6-oxotetrahydro-2H-pyran-2-carboxylate <=> 1,4-galactarolactone in the cytosol. rxn41414_c (EC 5.4.1.4), no gene assigned.
- 1,4-galactarolactone => H+ + 5-Dehydro-4-deoxy-D-glucarate in the cytosol. galactarolactone cycloisomerase, no gene assigned.

Subsystem: D-galacturonate degradation II